Lactobacillus aviarius strain UMNLAv12 (Tjmoutinho/Lactobacillus): genome-scale metabolic model of Ligilactobacillus aviarius
File 1606.60.xml in the GitHub repository Tjmoutinho/Lactobacillus.

The model has 867 reactions, 961 metabolites and 365 genes. Metabolites by compartment: cytosol 878, extracellular 83.
The model file names no subsystems; reactions are grouped by the subsystem or pathway that their identifiers have in BiGG, VMH, KEGG or MetaCyc, so a group may be only a fragment of its pathway.

Subsystems (reactions, genes):
- Reactions with no subsystem: 286, 177
- Transport: 84, 44
- Exchange and demand reactions: 84, 0
- Purine metabolism: 40, 34
- Pyrimidine metabolism: 36, 31
- Porphyrin and chlorophyll metabolism: 25, 2
- Glycolysis / Gluconeogenesis: 22, 26
- Fatty acid biosynthesis: 18, 5
- Galactose metabolism: 12, 12
- Amino sugar and nucleotide sugar metabolism: 12, 14
- Pantothenate and CoA biosynthesis: 10, 5
- One carbon pool by folate: 10, 6
- Terpenoid backbone biosynthesis: 9, 8
- Pentose phosphate pathway: 9, 11
- Glycerophospholipid metabolism: 8, 6
- Folate biosynthesis: 8, 3
- Peptidoglycan biosynthesis: 7, 4
- Starch and sucrose metabolism: 7, 6
- Ubiquinone and other terpenoid-quinone biosynthesis: 7, 1
- Nicotinate and nicotinamide metabolism: 7, 6
- Primary bile acid biosynthesis: 6, 3
- Anthocyanin biosynthesis: 6, 1
- Fructose and mannose metabolism: 6, 7
- Alanine, aspartate and glutamate metabolism: 6, 6
- Propanoate metabolism: 5, 6
- Pentose and glucuronate interconversions: 5, 6
- Pyruvate metabolism: 5, 5
- Glycine, serine and threonine metabolism: 5, 4
- Cysteine and methionine metabolism: 4, 3
- Arginine and proline metabolism: 4, 3
- Atrazine degradation: 4, 3
- Retinol metabolism: 4, 3
- Glutathione metabolism: 4, 2
- Sphingolipid metabolism: 3, 2
- Riboflavin metabolism: 3, 2
- Steroid biosynthesis: 3, 1
- Lysine biosynthesis: 3, 0
- Streptomycin biosynthesis: 3, 4
- Drug metabolism - cytochrome P450: 3, 2
- Glyoxylate and dicarboxylate metabolism: 3, 3
- Thiamine metabolism: 3, 2
- D-Glutamine and D-glutamate metabolism: 3, 2
- Methane metabolism: 2, 4
- Vitamin B6 metabolism: 2, 3
- beta-Alanine metabolism: 2, 3
- Taurine and hypotaurine metabolism: 2, 4
- Inositol phosphate metabolism: 2, 1
- Lysine degradation: 2, 1
- Carbon fixation in photosynthetic organisms: 2, 3
- Ether lipid metabolism: 2, 1
- superpathway of chorismate metabolism: 2, 1
- Chloroalkane and chloroalkene degradation: 2, 2
- Naphthalene degradation: 2, 2
- Fatty Acid Degradation: 2, 2
- Histidine metabolism: 2, 2
- D-Alanine metabolism: 2, 2
- Carotenoid biosynthesis: 2, 3
- Glycosphingolipid biosynthesis - ganglio series: 2, 2
- Benzoate degradation: 2, 1
- Drug metabolism - other enzymes: 2, 2
- Valine, leucine and isoleucine degradation: 2, 0
- (aminomethyl)phosphonate degradation: 1, 1
- Phosphonate and phosphinate metabolism: 1, 1
- pyruvate fermentation to opines: 1, 1
- L-proline biosynthesis II (from arginine): 1, 1
- poly(ribitol phosphate) wall teichoic acid biosynthesis I (B. subtilis): 1, 1
- fructan biosynthesis: 1, 1
- glycerol degradation I: 1, 1
- citrate lyase activation: 1, 1
- Clavulanic acid biosynthesis: 1, 2
- Synthesis and degradation of ketone bodies: 1, 1
- Lipoic acid metabolism: 1, 1
- succinoglycan biosynthesis: 1, 2
- Flavone and flavonol biosynthesis: 1, 1
- Butanoate metabolism: 1, 1
- rubber biosynthesis: 1, 1
- Nitrogen metabolism: 1, 1
- sophoraflavanone G biosynthesis: 1, 1
- heterolactic fermentation: 1, 1
- ATP biosynthesis: 1, 5
- Citrate cycle (TCA cycle): 1, 1
- Lipopolysaccharide biosynthesis: 1, 1
- superpathway of methylglyoxal degradation: 1, 2
- lactose degradation II: 1, 1
- Cyanoamino acid metabolism: 1, 1
- Metabolism of xenobiotics by cytochrome P450: 1, 2
- Ascorbate and aldarate metabolism: 1, 1
- Glycerolipid metabolism: 1, 2
- C5-Branched dibasic acid metabolism: 1, 1
- Tyrosine metabolism: 1, 2
- sedoheptulose bisphosphate bypass: 1, 3
- pyruvate fermentation to ethanol II: 1, 1
- pentose phosphate pathway (oxidative branch) I: 1, 1
- superpathway of pentose and pentitol degradation: 1, 1
- enterobacterial common antigen biosynthesis: 1, 0
- L-leucine degradation I: 1, 0
- superpathway of ergosterol biosynthesis I: 1, 0
- L-isoleucine degradation I: 1, 0

Biomass reaction GramPositiveBiomass auto biomass: 41.2914 ATP + 0.00793966 NAD + 0.00793966 NADP + 0.00793966 CoA + 0.00793966 FAD + 0.00793966 Pyridoxal phosphate + 0.00793966 S-Adenosyl-L-methionine + 0.261005 L-Glutamate + 0.00793966 Heme + 0.00793966 Mn2+ + 0.409331 Glycine + 0.00793966 Zn2+ + 0.267561 L-Alanine + 0.0424026 GTP + 0.323695 L-Lysine + 0.148326 L-Aspartate + 0.00793966 GSH + 0.00793966 Sulfate + 0.193398 L-Arginine + 0.0261242 CTP + 0.261005 L-Glutamine + 0.216753 L-Serine + 0.00793966 TPP + 0.00793966 Cu2+ + 0.113498 L-Methionine + 0.0282247 UTP + 0.00793966 Ca2+ + 0.0544956 L-Tryptophan + 0.176189 L-Phenylalanine + 41.257 H+ + 0.11104 L-Tyrosine + 0.056954 L-Cysteine + 0.00793966 Tetrahydrofolate + 0.00793966 Cl- + 0.34746 L-Leucine + 0.0160854 dATP + 0.00793966 Putrescine + 0.0819482 L-Histidine + 0.161028 L-Proline + 0.148326 L-Asparagine + 0.00793966 Co2+ + 0.307716 L-Valine + 0.186842 L-Threonine + 0.00793966 Calomide + 0.00793966 10-Formyltetrahydrofolate + 0.00793966 K+ + 0.00793966 Riboflavin + 0.0107908 dGTP + 0.00793966 Mg + 0.00793966 Spermidine + 0.270429 L-Isoleucine + 0.00793966 5-Methyltetrahydrofolate + 0.0107908 dCTP + 0.0160854 TTP + 0.00793966 Siroheme + 0.00180606 Bactoprenyl diphosphate + 0.00793966 Fe2+ + 0.00793966 fe3 + 0.00180606 tcam + 0.00793966 ACP + 0.00793966 2-Demethylmenaquinone 8 + 0.00793966 Menaquinone 8 + 0.00858713 phosphatidylethanolamine dioctadecanoyl + 0.00858713 Phosphatidylglycerol dioctadecanoyl + 0.00793966 Ubiquinone-8 + 0.00180606 Peptidoglycan polymer (n subunits) + 0.00180606 glycerol teichoic acid (n=45), linked, unsubstituted + 0.00180606 glycerol teichoic acid (n=45), linked, D-ala substituted + 0.00180606 glycerol teichoic acid (n=45), linked, glucose substituted + 0.00858713 Diisoheptadecanoylphosphatidylethanolamine + 0.00858713 Dianteisoheptadecanoylphosphatidylethanolamine + 0.00858713 Diisoheptadecanoylphosphatidylglycerol + 0.00858713 Dianteisoheptadecanoylphosphatidylglycerol + 0.00180606 Stearoyllipoteichoic acid (n=24), linked, unsubstituted + 0.00180606 Isoheptadecanoyllipoteichoic acid (n=24), linked, unsubstituted + 0.00180606 Anteisoheptadecanoyllipoteichoic acid (n=24), linked, unsubstituted + 0.00180606 Stearoyllipoteichoic acid (n=24), linked, glucose substituted + 0.00180606 Isoheptadecanoyllipoteichoic acid (n=24), linked, glucose substituted + 0.00180606 Anteisoheptadecanoyllipoteichoic acid (n=24), linked, glucose substituted + 0.00180606 Stearoyllipoteichoic acid (n=24), linked, N-acetyl-D-glucosamine + 0.00180606 Isoheptadecanoyllipoteichoic acid (n=24), linked, N-acetyl-D-glucosamine + 0.00180606 Anteisoheptadecanoyllipoteichoic acid (n=24), linked, N-acetyl-D-glucosamine + 0.00180606 Stearoyllipoteichoic acid (n=24), linked, D-alanine substituted + 0.00180606 Isoheptadecanoyllipoteichoic acid (n=24), linked, D-alanine substituted + 0.00180606 Anteisoheptadecanoyllipoteichoic acid (n=24), linked, D-alanine substituted + 0.00858713 Stearoylcardiolipin (B. subtilis) + 0.00858713 Isoheptadecanoylcardiolipin (B. subtilis) + 0.00858713 Anteisoheptadecanoylcardiolipin (B. subtilis) + Protein biosynthesis + DNA replication + RNA transcription => 45.354 H2O + 41.257 ADP + 41.2491 Phosphate + 0.184898 PPi + 0.00793966 Dimethylbenzimidazole + 0.00793966 Cobinamide + Biomass + 0.00793966 apo-ACP + 0.00722423 Peptidoglycan polymer (n-1 subunits)